# Glycolate and Glyoxylate Degradation (SMP0405814)

Organism: Prevotella loescheii DSM 19665 = JCM 12249 = ATCC 15930
Category: Metabolite Pathway / Metabolic
Propagated by homology from SMP0000847

## Summary
Glycolic acid is introduced into the cytoplasm through either a glycolate / lactate:H+ symporter or a acetate / glycolate transporter. Once inside, glycolic acid reacts with an oxidized electron-transfer flavoprotein through a glycolate oxidase resulting in a reduced acceptor and glyoxylic acid. Glyoxylic acid can also be obtained from the introduction of glyoxylic acid. It can also be obtained from the metabolism of (S)-allantoin. S-allantoin is introduced into the cytoplasm through a purine and pyrimidine transporter(allantoin specific). Once inside, the compound reacts with water through a allantoinase resulting in hydrogen ion and allantoic acid. Allantoic acid then reacts with water and hydrogen ion through a allantoate amidohydrolase resulting in a carbon dioxide, ammonium and S-ureidoglycine. The latter compound reacts with water through a S-ureidoglycine aminohydrolase resulting in ammonium and S-ureidoglycolic acid which in turn reacts with a Ureidoglycolate lyase resulting in urea and glyoxylic acid. Glyoxylic acid can either be metabolized into L-malic acid by a reaction with acetyl-CoA and Water through a malate synthase G which also releases hydrogen ion and Coenzyme A. L-malic acid is then incorporated into the TCA cycle. Glyoxylic acid can also be metabolized by glyoxylate carboligase, releasing a carbon dioxide and tartronate semialdehyde. The latter compound is then reduced by an NADH driven tartronate semialdehyde reductase 2 resulting in glyceric acid. Glyceric acid is phosphorylated by a glycerate kinase 2 resulting in a 3-phosphoglyceric acid. This compound is then integrated into various other pathways: cysteine biosynthesis, serine biosynthesis and glycolysis and pyruvate dehydrogenase.